Cardiolipin Biosynthesis CL(i-14:0/17:0/i-21:0/24:0) (SMP0237576, PW239322)

Organism: Homo sapiens
Category: Metabolite Pathway / Metabolic

Summary
Cardiolipin (CL) is an important component of the inner mitochondrial membrane where it constitutes about 20% of the total lipid composition. It is essential for the optimal function of numerous enzymes that are involved in mitochondrial energy metabolism (Wikipedia). Cardiolipin biosynthesis occurs mainly in the mitochondria, but there also exists an alternative synthesis route for CDP-diacylglycerol that takes place in the endoplasmic reticulum. This second route may supplement this pathway. All membrane-localized enzymes are coloured dark green in the image. First, dihydroxyacetone phosphate (or glycerone phosphate) from glycolysis is used by the cytosolic enzyme glycerol-3-phosphate dehydrogenase [NAD(+)] to synthesize sn-glycerol 3-phosphate. Second, the mitochondrial outer membrane enzyme glycerol-3-phosphate acyltransferase esterifies an acyl-group to the sn-1 position of sn-glycerol 3-phosphate to form 1-acyl-sn-glycerol 3-phosphate (lysophosphatidic acid or LPA). Third, the enzyme 1-acyl-sn-glycerol-3-phosphate acyltransferase converts LPA into phosphatidic acid (PA or 1,2-diacyl-sn-glycerol 3-phosphate) by esterifying an acyl-group to the sn-2 position of the glycerol backbone. PA is then transferred to the inner mitochondrial membrane to continue cardiolipin synthesis. Fourth, magnesium-dependent phosphatidate cytidylyltransferase catalyzes the conversion of PA into CDP-diacylglycerol. Fifth, CDP-diacylglycerol--glycerol-3-phosphate 3-phosphatidyltransferase synthesizes phosphatidylglycerophosphate (PGP). Sixth, phosphatidylglycerophosphatase and protein-tyrosine phosphatase dephosphorylates PGP to form phosphatidylglycerol (PG). Last, cardiolipin synthase catalyzes the synthesis of cardiolipin by transferring a phosphatidyl group from a second CDP-diacylglycerol to PG. It requires a divalent metal cation cofactor.

Reactions among these elements
1. Dihydroxyacetone phosphate + NADH => Glycerol 3-phosphate + NAD; catalysed by Glycerol-3-phosphate dehydrogenase [NAD(+)], cytoplasmic (GPD1)
2. Isotetradecanoyl-CoA + Glycerol 3-phosphate => Coenzyme A + LysoPA(i-14:0/0:0); catalysed by Glycerol-3-phosphate acyltransferase (GPAM)

Proteins
Glycerol-3-phosphate dehydrogenase [NAD(+)], cytoplasmic (GPD1, P21695); 1-Acyl-sn-glycerol-3-phosphate acyltransferase epsilon (AGPAT5, Q9NUQ2); Phosphatidate cytidylyltransferase 2 (CDS2, O95674); CDP-diacylglycerol--glycerol-3-phosphate 3-phosphatidyltransferase, mitochondrial (PGS1, Q32NB8); Phosphatidylglycerophosphatase and protein-tyrosine phosphatase 1 (PTPMT1, Q8WUK0); Cardiolipin synthase (CRLS1, Q9UJA2); Glycerol-3-phosphate acyltransferase

Genes in the diagram
GPAM

Metabolites
Coenzyme A; Cytidine monophosphate; Cytidine triphosphate; Dihydroxyacetone phosphate; Glycerol 3-phosphate; Heptadecanoyl-CoA; Hydrogen Ion; Isotetradecanoyl-CoA; LysoPA(i-14:0/0:0); NAD; NADH; PG(16:0/16:0); Phosphate; Pyrophosphate; Water

References
PMID 16678169, PMID 21173190, PMID 22409430, PMID 18238778, PMID 16460752, PMID 24549054, PMID 7772607, PMID 14702039, PMID 17974005